Glutamate Metabolism in an organism or community that the file does not name
Subsystem of iECSP_1301 (pascalaldo/bigg_models_data), a genome-scale metabolic model of an organism or community that the file does not name. It holds 5 reactions and 8 genes.

1. glutaminase (GLUNpp), EC 1.4.1.13, 1.4.7.1, 3.5.1.2
   L-Glutamine + H2O => Ammonium + L-Glutamate  (periplasm)
   Genes: ECSP_3928

2. glutamine synthetase (GLNS), EC 6.3.1.2
   ATP + Ammonium + L-Glutamate => L-Glutamine + ADP + H+ + Phosphate  (cytosol)
   Genes: ECSP_4925 or ECSP_1822

3. glutaminase (GLUN), EC 1.4.1.13, 1.4.7.1, 3.5.1.2
   L-Glutamine + H2O => Ammonium + L-Glutamate  (cytosol)
   Genes: ECSP_2385 or ECSP_0552 or ECSP_2009

4. Glutamate Decarboxylase (GLUDC), EC 4.1.1.15
   L-Glutamate + H+ => CO2 + 4-Aminobutanoate  (cytosol)
   Genes: ECSP_1978

5. glutamate dehydrogenase (NADP) (GLUDy), EC 1.4.1.13, 1.4.1.3, 1.4.1.4
   NADP+ + L-Glutamate + H2O <=> 2-Oxoglutarate + Ammonium + NADPH + H+  (cytosol)
   Genes: ECSP_2329

Genes: ECSP_4925, ECSP_1822, ECSP_1978, ECSP_2329, ECSP_2385, ECSP_0552, ECSP_2009, ECSP_3928